Cell Envelope Biosynthesis in Dorea longicatena DSM 13814
Subsystem of EMBL GEMs Dorea longicatena DSM 13814, a genome-scale metabolic model of Dorea longicatena DSM 13814. It holds 118 reactions and 37 genes.
The model file names no subsystems; reactions are grouped by the subsystem or pathway that their identifiers have in BiGG, VMH, KEGG or MetaCyc, so a group may be only a fragment of its pathway.

reaction | equation | compartment | EC | gene rule | PMID
3OAR40: 3-oxoacyl-[acyl-carrier-protein] reductase (n-C4:0) | Acetoacetyl-ACP + H+ + Nicotinamide adenine dinucleotide phosphate - reduced <=> (3R)-3-Hydroxyacyl-[acyl-carrier protein] + Nicotinamide adenine dinucleotide phosphate | cytosol | 1.1.1.100 | ymfI [WP_006426400_1] or NQ508_RS07435 [WP_006426493_1] or fabG [WP_006428215_1] | -
3HAD40: 3-hydroxyacyl-[acyl-carrier-protein] dehydratase (n-C4:0) | (3R)-3-Hydroxyacyl-[acyl-carrier protein] => But-2-enoyl-[acyl-carrier protein] + H2O | cytosol | 4.2.1.58 | fabZ [WP_006428218_1] | -
EAR40x: Enoyl-[acyl-carrier-protein] reductase (NADH) (n-C4:0) | But-2-enoyl-[acyl-carrier protein] + H+ + Nicotinamide adenine dinucleotide - reduced => Butyryl-ACP (n-C4:0ACP) + Nicotinamide adenine dinucleotide | cytosol | 2.3.1.- | fabK [WP_006428213_1] | -
3OAS60: 3-oxoacyl-[acyl-carrier-protein] synthase (n-C6:0) | Butyryl-ACP (n-C4:0ACP) + H+ + Malonyl-[acyl-carrier protein] => 3-Oxohexanoyl-[acyl-carrier protein] + Acyl carrier protein + CO2 | cytosol | 2.3.1.86 | fabF [WP_006428216_1] or NQ508_RS11940 [WP_022415906_1] | -
3OAR60: 3-oxoacyl-[acyl-carrier-protein] reductase (n-C6:0) | 3-Oxohexanoyl-[acyl-carrier protein] + H+ + Nicotinamide adenine dinucleotide phosphate - reduced <=> (R)-3-Hydroxyhexanoyl-[acyl-carrier protein] + Nicotinamide adenine dinucleotide phosphate | cytosol | 2.3.1.86 | ymfI [WP_006426400_1] or NQ508_RS07435 [WP_006426493_1] or fabG [WP_006428215_1] | -
3HAD60: 3-hydroxyacyl-[acyl-carrier-protein] dehydratase (n-C6:0) | (R)-3-Hydroxyhexanoyl-[acyl-carrier protein] => H2O + Trans-Hex-2-enoyl-[acyl-carrier protein] | cytosol | 4.2.1.59 | fabZ [WP_006428218_1] | -
EAR60x: Enoyl-[acyl-carrier-protein] reductase (NADH) (n-C6:0) | H+ + Nicotinamide adenine dinucleotide - reduced + Trans-Hex-2-enoyl-[acyl-carrier protein] => Hexanoyl-ACP (n-C6:0ACP) + Nicotinamide adenine dinucleotide | cytosol | 2.3.1.- | fabK [WP_006428213_1] | -
3OAS80: 3-oxoacyl-[acyl-carrier-protein] synthase (n-C8:0) | H+ + Hexanoyl-ACP (n-C6:0ACP) + Malonyl-[acyl-carrier protein] => 3-Oxooctanoyl-[acyl-carrier protein] + Acyl carrier protein + CO2 | cytosol | 2.3.1.86 | fabF [WP_006428216_1] or NQ508_RS11940 [WP_022415906_1] | -
3OAR80: 3-oxoacyl-[acyl-carrier-protein] reductase (n-C8:0) | 3-Oxooctanoyl-[acyl-carrier protein] + H+ + Nicotinamide adenine dinucleotide phosphate - reduced <=> (R)-3-Hydroxyoctanoyl-[acyl-carrier protein] + Nicotinamide adenine dinucleotide phosphate | cytosol | 2.3.1.86 | ymfI [WP_006426400_1] or NQ508_RS07435 [WP_006426493_1] or fabG [WP_006428215_1] | -
3HAD80: 3-hydroxyacyl-[acyl-carrier-protein] dehydratase (n-C8:0) | (R)-3-Hydroxyoctanoyl-[acyl-carrier protein] => H2O + Trans-Oct-2-enoyl-[acyl-carrier protein] | cytosol | 4.2.1.59 | fabZ [WP_006428218_1] | -
EAR80x: Enoyl-[acyl-carrier-protein] reductase (NADH) (n-C8:0) | H+ + Nicotinamide adenine dinucleotide - reduced + Trans-Oct-2-enoyl-[acyl-carrier protein] => Nicotinamide adenine dinucleotide + Octanoyl-ACP (n-C8:0ACP) | cytosol | 2.3.1.- | fabK [WP_006428213_1] | -
3OAS100: 3-oxoacyl-[acyl-carrier-protein] synthase (n-C10:0) | H+ + Malonyl-[acyl-carrier protein] + Octanoyl-ACP (n-C8:0ACP) => 3-Oxodecanoyl-[acyl-carrier protein] + Acyl carrier protein + CO2 | cytosol | 2.3.1.86 | fabF [WP_006428216_1] or NQ508_RS11940 [WP_022415906_1] | -
3OAR100: 3-oxoacyl-[acyl-carrier-protein] reductase (n-C10:0) | 3-Oxodecanoyl-[acyl-carrier protein] + H+ + Nicotinamide adenine dinucleotide phosphate - reduced <=> (R)-3-Hydroxydecanoyl-[acyl-carrier protein] + Nicotinamide adenine dinucleotide phosphate | cytosol | 2.3.1.86 | ymfI [WP_006426400_1] or NQ508_RS07435 [WP_006426493_1] or fabG [WP_006428215_1] | -
3HAD100: 3-hydroxyacyl-[acyl-carrier-protein] dehydratase (n-C10:0) | (R)-3-Hydroxydecanoyl-[acyl-carrier protein] => H2O + Trans-Dec-2-enoyl-[acyl-carrier protein] | cytosol | 4.2.1.59 | fabZ [WP_006428218_1] | -
EAR100x: Enoyl-[acyl-carrier-protein] reductase (NADH) (n-C10:0) | H+ + Nicotinamide adenine dinucleotide - reduced + Trans-Dec-2-enoyl-[acyl-carrier protein] => Decanoyl-ACP (n-C10:0ACP) + Nicotinamide adenine dinucleotide | cytosol | 2.3.1.- | fabK [WP_006428213_1] | -
3OAS120: 3-oxoacyl-[acyl-carrier-protein] synthase (n-C12:0) | Decanoyl-ACP (n-C10:0ACP) + H+ + Malonyl-[acyl-carrier protein] => 3-Oxododecanoyl-[acyl-carrier protein] + Acyl carrier protein + CO2 | cytosol | 2.3.1.86 | fabF [WP_006428216_1] or NQ508_RS11940 [WP_022415906_1] | -
3OAR120: 3-oxoacyl-[acyl-carrier-protein] reductase (n-C12:0) | 3-Oxododecanoyl-[acyl-carrier protein] + H+ + Nicotinamide adenine dinucleotide phosphate - reduced <=> (R)-3-Hydroxydodecanoyl-[acyl-carrier protein] + Nicotinamide adenine dinucleotide phosphate | cytosol | 2.3.1.86 | ymfI [WP_006426400_1] or NQ508_RS07435 [WP_006426493_1] or fabG [WP_006428215_1] | -
3HAD120: 3-hydroxyacyl-[acyl-carrier-protein] dehydratase (n-C12:0) | (R)-3-Hydroxydodecanoyl-[acyl-carrier protein] => H2O + Trans-Dodec-2-enoyl-[acyl-carrier protein] | cytosol | 4.2.1.59 | fabZ [WP_006428218_1] | -
EAR120x: Enoyl-[acyl-carrier-protein] reductase (NADH) (n-C12:0) | H+ + Nicotinamide adenine dinucleotide - reduced + Trans-Dodec-2-enoyl-[acyl-carrier protein] => Dodecanoyl-ACP (n-C12:0ACP) + Nicotinamide adenine dinucleotide | cytosol | 2.3.1.- | fabK [WP_006428213_1] | -
3OAS140: 3-oxoacyl-[acyl-carrier-protein] synthase (n-C14:0) | Dodecanoyl-ACP (n-C12:0ACP) + H+ + Malonyl-[acyl-carrier protein] => 3-Oxotetradecanoyl-[acyl-carrier protein] + Acyl carrier protein + CO2 | cytosol | 2.3.1.86 | fabF [WP_006428216_1] or NQ508_RS11940 [WP_022415906_1] | -
3OAR140: 3-oxoacyl-[acyl-carrier-protein] reductase (n-C14:0) | 3-Oxotetradecanoyl-[acyl-carrier protein] + H+ + Nicotinamide adenine dinucleotide phosphate - reduced <=> (R)-3-Hydroxytetradecanoyl-[acyl-carrier protein] + Nicotinamide adenine dinucleotide phosphate | cytosol | 2.3.1.86 | ymfI [WP_006426400_1] or NQ508_RS07435 [WP_006426493_1] or fabG [WP_006428215_1] | -
3HAD140: 3-hydroxyacyl-[acyl-carrier-protein] dehydratase (n-C14:0) | (R)-3-Hydroxytetradecanoyl-[acyl-carrier protein] => H2O + Trans-Tetradec-2-enoyl-[acyl-carrier protein] | cytosol | 4.2.1.59 | fabZ [WP_006428218_1] | -
EAR140x: Enoyl-[acyl-carrier-protein] reductase (NADH) (n-C14:0) | H+ + Nicotinamide adenine dinucleotide - reduced + Trans-Tetradec-2-enoyl-[acyl-carrier protein] => Myristoyl-ACP (n-C14:0ACP) + Nicotinamide adenine dinucleotide | cytosol | 2.3.1.- | fabK [WP_006428213_1] | -
3OAS160: 3-oxoacyl-[acyl-carrier-protein] synthase (n-C16:0) | H+ + Malonyl-[acyl-carrier protein] + Myristoyl-ACP (n-C14:0ACP) => 3-Oxohexadecanoyl-[acyl-carrier protein] + Acyl carrier protein + CO2 | cytosol | 2.3.1.86 | fabF [WP_006428216_1] or NQ508_RS11940 [WP_022415906_1] | -
3OAR160: 3-oxoacyl-[acyl-carrier-protein] reductase (n-C16:0) | 3-Oxohexadecanoyl-[acyl-carrier protein] + H+ + Nicotinamide adenine dinucleotide phosphate - reduced <=> R-3-hydroxypalmitoyl-[acyl-carrier protein] + Nicotinamide adenine dinucleotide phosphate | cytosol | 2.3.1.86 | ymfI [WP_006426400_1] or NQ508_RS07435 [WP_006426493_1] or fabG [WP_006428215_1] | -
3HAD160: 3-hydroxyacyl-[acyl-carrier-protein] dehydratase (n-C16:0) | R-3-hydroxypalmitoyl-[acyl-carrier protein] => H2O + Trans-Hexadec-2-enoyl-[acyl-carrier protein] | cytosol | 4.2.1.59 | fabZ [WP_006428218_1] | -
EAR160x: Enoyl-[acyl-carrier-protein] reductase (NADH) (n-C16:0) | H+ + Nicotinamide adenine dinucleotide - reduced + Trans-Hexadec-2-enoyl-[acyl-carrier protein] => Nicotinamide adenine dinucleotide + Palmitoyl-ACP (n-C16:0ACP) | cytosol | 1.3.1.9 | fabK [WP_006428213_1] | -
3OAS180: 3-oxoacyl-[acyl-carrier-protein] synthase (n-C18:0) | H+ + Malonyl-[acyl-carrier protein] + Palmitoyl-ACP (n-C16:0ACP) => 3-Oxooctadecanoyl-[acyl-carrier protein] + Acyl carrier protein + CO2 | cytosol | 2.3.1.41 | fabF [WP_006428216_1] or NQ508_RS11940 [WP_022415906_1] | -
3OAR180: 3-oxoacyl-[acyl-carrier-protein] reductase (n-C18:0) | 3-Oxooctadecanoyl-[acyl-carrier protein] + H+ + Nicotinamide adenine dinucleotide phosphate - reduced <=> (R)-3-Hydroxyoctadecanoyl-[acyl-carrier protein] + Nicotinamide adenine dinucleotide phosphate | cytosol | 1.1.1.100 | ymfI [WP_006426400_1] or NQ508_RS07435 [WP_006426493_1] or fabG [WP_006428215_1] | -
3HAD180: 3-hydroxyacyl-[acyl-carrier-protein] dehydratase (n-C18:0) | (R)-3-Hydroxyoctadecanoyl-[acyl-carrier protein] => H2O + Trans-octadec-2-enoyl-[acyl-carrier protein] | cytosol | 4.2.1.61 | fabZ [WP_006428218_1] | -
EAR180x: Enoyl-[acyl-carrier-protein] reductase (NADH) (n-C18:0) | H+ + Nicotinamide adenine dinucleotide - reduced + Trans-octadec-2-enoyl-[acyl-carrier protein] => Nicotinamide adenine dinucleotide + Octadecanoyl-ACP (n-C18:0ACP) | cytosol | 1.3.1.9 | fabK [WP_006428213_1] | -
AACPS1: Acyl-[acyl-carrier-protein] synthetase (n-C14:0) | Acyl carrier protein + ATP + Tetradecanoate (n-C14:0) => AMP + Myristoyl-ACP (n-C14:0ACP) + Diphosphate | cytosol | 6.2.1.20 | - | -
AACPS2: Acyl-[acyl-carrier-protein] synthetase  (n-C14:1) | Acyl carrier protein + ATP + Tetradecenoate (n-C14:1) => AMP + Diphosphate + Cis-tetradec-7-enoyl-[acyl-carrier protein] (n-C14:1) | cytosol | 6.2.1.20 | - | -
3OAS161: 3-oxoacyl-[acyl-carrier-protein] synthase (n-C16:1) | H+ + Malonyl-[acyl-carrier protein] + Cis-tetradec-7-enoyl-[acyl-carrier protein] (n-C14:1) => 3-oxo-cis-palm-9-eoyl-[acyl-carrier protein] + Acyl carrier protein + CO2 | cytosol | 2.3.1.41 | fabF [WP_006428216_1] or NQ508_RS11940 [WP_022415906_1] | -
3OAR161: 3-oxoacyl-[acyl-carrier-protein] reductase (n-C16:1) | 3-oxo-cis-palm-9-eoyl-[acyl-carrier protein] + H+ + Nicotinamide adenine dinucleotide phosphate - reduced => (R)-3-hydroxy-cis-palm-9-eoyl-[acyl-carrier protein] + Nicotinamide adenine dinucleotide phosphate | cytosol | 1.1.1.100 | ymfI [WP_006426400_1] or NQ508_RS07435 [WP_006426493_1] or fabG [WP_006428215_1] | -
3HAD161: 3-hydroxyacyl-[acyl-carrier-protein] dehydratase (n-C16:1) | (R)-3-hydroxy-cis-palm-9-eoyl-[acyl-carrier protein] => H2O + Trans-3-cis-9-palmitoleoyl-[acyl-carrier protein] | cytosol | 4.2.1.61 | fabZ [WP_006428218_1] | -
EAR161x: Enoyl-[acyl-carrier-protein] reductase (NADH) (n-C16:1) | H+ + Nicotinamide adenine dinucleotide - reduced + Trans-3-cis-9-palmitoleoyl-[acyl-carrier protein] => Cis-hexadec-9-enoyl-[acyl-carrier protein] (n-C16:1) + Nicotinamide adenine dinucleotide | cytosol | 1.3.1.9 | fabK [WP_006428213_1] | -
3OAS181: 3-oxoacyl-[acyl-carrier-protein] synthase (n-C18:1) | H+ + Cis-hexadec-9-enoyl-[acyl-carrier protein] (n-C16:1) + Malonyl-[acyl-carrier protein] => 3-oxo-cis-vacc-11-enoyl-[acyl-carrier protein] + Acyl carrier protein + CO2 | cytosol | 2.3.1.179 | fabF [WP_006428216_1] or NQ508_RS11940 [WP_022415906_1] | -
3OAR181: 3-oxoacyl-[acyl-carrier-protein] reductase (n-C18:1) | 3-oxo-cis-vacc-11-enoyl-[acyl-carrier protein] + H+ + Nicotinamide adenine dinucleotide phosphate - reduced => (R)-3-hydroxy-cis-vacc-11-enoyl-[acyl-carrier protein] + Nicotinamide adenine dinucleotide phosphate | cytosol | 1.1.1.100 | ymfI [WP_006426400_1] or NQ508_RS07435 [WP_006426493_1] or fabG [WP_006428215_1] | -
3HAD181: 3-hydroxyacyl-[acyl-carrier-protein] dehydratase (n-C18:1) | (R)-3-hydroxy-cis-vacc-11-enoyl-[acyl-carrier protein] => H2O + Trans-3-cis-11-vacceoyl-[acyl-carrier protein] | cytosol | 4.2.1.61 | fabZ [WP_006428218_1] | -
EAR181x: Enoyl-[acyl-carrier-protein] reductase (NADH) (n-C18:1) | H+ + Nicotinamide adenine dinucleotide - reduced + Trans-3-cis-11-vacceoyl-[acyl-carrier protein] => Nicotinamide adenine dinucleotide + Cis-octadec-11-enoyl-[acyl-carrier protein] (n-C18:1) | cytosol | 1.3.1.9 | fabK [WP_006428213_1] | -
AACPS3: Acyl-[acyl-carrier-protein] synthetase  (n-C16:0) | Acyl carrier protein + ATP + Hexadecanoate (n-C16:0) => AMP + Palmitoyl-ACP (n-C16:0ACP) + Diphosphate | cytosol | 6.2.1.20 | - | -
AACPS4: Acyl-[acyl-carrier-protein] synthetase  (n-C16:1) | Acyl carrier protein + ATP + Hexadecenoate (n-C16:1) => AMP + Cis-hexadec-9-enoyl-[acyl-carrier protein] (n-C16:1) + Diphosphate | cytosol | - | - | -
AACPS5: Acyl-[acyl-carrier-protein] synthetase  (n-C18:1) | Acyl carrier protein + ATP + Octadecenoate (n-C18:1) => AMP + Cis-octadec-11-enoyl-[acyl-carrier protein] (n-C18:1) + Diphosphate | cytosol | - | - | -
AACPS6: Acyl-[acyl-carrier-protein] synthetase  (n-C18:0) | Acyl carrier protein + ATP + Octadecanoate (n-C18:0) => AMP + Octadecanoyl-ACP (n-C18:0ACP) + Diphosphate | cytosol | 6.2.1.20 | - | -
AACPS7: Acyl-[acyl-carrier-protein] synthetase  (n-C12:0) | Acyl carrier protein + ATP + Dodecanoate (n-C12:0) => AMP + Dodecanoyl-ACP (n-C12:0ACP) + Diphosphate | cytosol | 6.2.1. | - | -
AACPS8: Acyl-[acyl-carrier-protein] synthetase  (n-C10:0) | Acyl carrier protein + ATP + Decanoate (n-C10:0) => AMP + Decanoyl-ACP (n-C10:0ACP) + Diphosphate | cytosol | 6.2.1.20 | - | -
T2DECAI: Trans-2-decenoyl-ACP isomerase | Trans-Dec-2-enoyl-[acyl-carrier protein] <=> Cis-dec-3-enoyl-[acyl-carrier protein] (n-C10:1) | cytosol | - | - | -
3OAS121: 3-oxoacyl-[acyl-carrier-protein] synthase (n-C12:1) | Cis-dec-3-enoyl-[acyl-carrier protein] (n-C10:1) + H+ + Malonyl-[acyl-carrier protein] => 3-oxo-cis-dodec-5-enoyl-[acyl-carrier protein] + Acyl carrier protein + CO2 | cytosol | 2.3.1.41 | fabF [WP_006428216_1] or NQ508_RS11940 [WP_022415906_1] | -
3OAR121: 3-oxoacyl-[acyl-carrier-protein] reductase (n-C12:1) | 3-oxo-cis-dodec-5-enoyl-[acyl-carrier protein] + H+ + Nicotinamide adenine dinucleotide phosphate - reduced => (R)-3-hydroxy-cis-dodec-5-enoyl-[acyl-carrier protein] + Nicotinamide adenine dinucleotide phosphate | cytosol | 1.1.1.100 | ymfI [WP_006426400_1] or NQ508_RS07435 [WP_006426493_1] or fabG [WP_006428215_1] | -
3HAD121: 3-hydroxyacyl-[acyl-carrier-protein] dehydratase (n-C12:1) | (R)-3-hydroxy-cis-dodec-5-enoyl-[acyl-carrier protein] => H2O + Trans-3-cis-5-dodecenoyl-[acyl-carrier protein] | cytosol | 4.2.1.61 | fabZ [WP_006428218_1] | -
EAR121x: Enoyl-[acyl-carrier-protein] reductase (NADH) (n-C12:1) | H+ + Nicotinamide adenine dinucleotide - reduced + Trans-3-cis-5-dodecenoyl-[acyl-carrier protein] => Cis-dodec-5-enoyl-[acyl-carrier protein] (n-C12:1) + Nicotinamide adenine dinucleotide | cytosol | 1.3.1.9 | fabK [WP_006428213_1] | -
3OAS141: 3-oxoacyl-[acyl-carrier-protein] synthase (n-C14:1) | Cis-dodec-5-enoyl-[acyl-carrier protein] (n-C12:1) + H+ + Malonyl-[acyl-carrier protein] => 3-oxo-cis-myristol-7-eoyl-[acyl-carrier protein] + Acyl carrier protein + CO2 | cytosol | 2.3.1.41 | fabF [WP_006428216_1] or NQ508_RS11940 [WP_022415906_1] | -
3OAR141: 3-oxoacyl-[acyl-carrier-protein] reductase (n-C14:1) | 3-oxo-cis-myristol-7-eoyl-[acyl-carrier protein] + H+ + Nicotinamide adenine dinucleotide phosphate - reduced => (R)-3-hydroxy-cis-myristol-7-eoyl-[acyl-carrier protein] + Nicotinamide adenine dinucleotide phosphate | cytosol | 1.1.1.100 | ymfI [WP_006426400_1] or NQ508_RS07435 [WP_006426493_1] or fabG [WP_006428215_1] | -
3HAD141: 3-hydroxyacyl-[acyl-carrier-protein] dehydratase (n-C14:1) | (R)-3-hydroxy-cis-myristol-7-eoyl-[acyl-carrier protein] => H2O + Trans-3-cis-7-myristoleoyl-[acyl-carrier protein] | cytosol | 4.2.1.61 | fabZ [WP_006428218_1] | -
EAR141x: Enoyl-[acyl-carrier-protein] reductase (NADH) (n-C14:1) | H+ + Nicotinamide adenine dinucleotide - reduced + Trans-3-cis-7-myristoleoyl-[acyl-carrier protein] => Nicotinamide adenine dinucleotide + Cis-tetradec-7-enoyl-[acyl-carrier protein] (n-C14:1) | cytosol | 1.3.1.9 | fabK [WP_006428213_1] | -
ALAALAr: D-alanine-D-alanine ligase (reversible) | 2 D-Alanine + ATP <=> ADP + D-Alanyl-D-alanine + H+ + Phosphate | cytosol | 6.3.2.4 | NQ508_RS01280 [WP_006426927_1] | -
UGMDDS: UDP-N-acetylmuramoyl-L-alanyl-D-glutamyl-meso-2,6-diaminopimeloyl-D-alanyl-D-alanine synthetase | D-Alanyl-D-alanine + ATP + UDP-N-acetylmuramoyl-L-alanyl-D-gamma-glutamyl-meso-2,6-diaminopimelate => ADP + H+ + Phosphate + UDP-N-acetylmuramoyl-L-alanyl-D-glutamyl-meso-2,6-diaminopimeloyl-D-alanyl-D-alanine | cytosol | 6.3.2.10 | NQ508_RS01275 [WP_006426928_1] | -
PAPPT3: Phospho-N-acetylmuramoyl-pentapeptide-transferase (meso-2,6-diaminopimelate) | Undecaprenyl phosphate + UDP-N-acetylmuramoyl-L-alanyl-D-glutamyl-meso-2,6-diaminopimeloyl-D-alanyl-D-alanine => Undecaprenyl-diphospho-N-acetylmuramoyl-L-alanyl-D-glutamyl-meso-2,6-diaminopimeloyl-D-alanyl-D-alanine + UMP | cytosol | 2.7.8.13 | mraY [WP_006427103_1] | -
UAGPT3: UDP-N-acetylglucosamine-N-acetylmuramyl-(pentapeptide)pyrophosphoryl-undecaprenol N-acetylglucosamine transferase | UDP-N-acetyl-D-glucosamine + Undecaprenyl-diphospho-N-acetylmuramoyl-L-alanyl-D-glutamyl-meso-2,6-diaminopimeloyl-D-alanyl-D-alanine => H+ + Undecaprenyl-diphospho-N-acetylmuramoyl-(N-acetylglucosamine)-L-ala-D-glu-meso-2,6-diaminopimeloyl-D-ala-D-ala + UDP | cytosol | 2.4.1.227 | NQ508_RS04925 [WP_006428549_1] or NQ508_RS13420 [WP_006428837_1] | -
FACOAL100t2pp: Fatty-acid-CoA ligase (decanoate transport via vectoral Co-A coupling) | ATP [cytosol] + Coenzyme A [cytosol] + Decanoate (n-C10:0) [periplasm] + H+ [periplasm] => AMP [cytosol] + Decanoyl-CoA (n-C10:0CoA) [cytosol] + H+ [cytosol] + Diphosphate [cytosol] | several | - | NQ508_RS05505 [WP_006426045_1] | -
FACOAE100: Fatty-acid-CoA thioesterase (decanoate) | Decanoyl-CoA (n-C10:0CoA) + H2O => Coenzyme A + Decanoate (n-C10:0) + H+ | cytosol | 3.1.2.2 | - | -
FACOAL120t2pp: Fatty-acid-CoA ligase (dodecanoate transport via vectoral Co-A coupling) | ATP [cytosol] + Coenzyme A [cytosol] + Dodecanoate (n-C12:0) [periplasm] + H+ [periplasm] => AMP [cytosol] + Dodecanoyl-CoA (n-C12:0CoA) [cytosol] + H+ [cytosol] + Diphosphate [cytosol] | several | - | NQ508_RS05505 [WP_006426045_1] | -
FACOAE120: Fatty-acid-CoA thioesterase (dodecanoate) | Dodecanoyl-CoA (n-C12:0CoA) + H2O => Coenzyme A + Dodecanoate (n-C12:0) + H+ | cytosol | 3.1.2.2 | - | -
FACOAL140t2pp: Fatty-acid-CoA ligase (tetradecanoate transport via vectoral Co-A coupling) | ATP [cytosol] + Coenzyme A [cytosol] + H+ [periplasm] + Tetradecanoate (n-C14:0) [periplasm] => AMP [cytosol] + H+ [cytosol] + Diphosphate [cytosol] + Tetradecanoyl-CoA (n-C14:0CoA) [cytosol] | several | - | NQ508_RS05505 [WP_006426045_1] | -
FACOAE140: Fatty-acid-CoA thioesterase (tetradecanoate) | H2O + Tetradecanoyl-CoA (n-C14:0CoA) => Coenzyme A + H+ + Tetradecanoate (n-C14:0) | cytosol | 3.1.2.2 | NQ508_RS08460 [WP_022415034_1] | -
FACOAL141t2pp: Fatty-acid-CoA ligase (tetradecenoate transport via vectoral Co-A coupling) | ATP [cytosol] + Coenzyme A [cytosol] + H+ [periplasm] + Tetradecenoate (n-C14:1) [periplasm] => AMP [cytosol] + H+ [cytosol] + Diphosphate [cytosol] + Tetradecenoyl-CoA (n-C14:1CoA) [cytosol] | several | - | NQ508_RS05505 [WP_006426045_1] | -
FACOAE141: Fatty-acid-CoA thioesterase (tetradecenoate) | H2O + Tetradecenoyl-CoA (n-C14:1CoA) => Coenzyme A + H+ + Tetradecenoate (n-C14:1) | cytosol | - | - | -
FACOAL160t2pp: Fatty-acid-CoA ligase (hexadecanoate transport via vectoral Co-A coupling) | ATP [cytosol] + Coenzyme A [cytosol] + H+ [periplasm] + Hexadecanoate (n-C16:0) [periplasm] => AMP [cytosol] + H+ [cytosol] + Palmitoyl-CoA (n-C16:0CoA) [cytosol] + Diphosphate [cytosol] | several | - | NQ508_RS05505 [WP_006426045_1] | -
FACOAE160: Fatty-acid-CoA thioesterase (hexadecanoate) | H2O + Palmitoyl-CoA (n-C16:0CoA) => Coenzyme A + H+ + Hexadecanoate (n-C16:0) | cytosol | 3.1.2.22 | NQ508_RS08460 [WP_022415034_1] | -
FACOAL161t2pp: Fatty-acid-CoA ligase (hexadecenoate transport via vectoral Co-A coupling) | ATP [cytosol] + Coenzyme A [cytosol] + H+ [periplasm] + Hexadecenoate (n-C16:1) [periplasm] => AMP [cytosol] + H+ [cytosol] + Hexadecenoyl-CoA (n-C16:1CoA) [cytosol] + Diphosphate [cytosol] | several | - | NQ508_RS05505 [WP_006426045_1] | -
FACOAE161: Fatty-acid-CoA thioesterase (hexadecenoate) | H2O + Hexadecenoyl-CoA (n-C16:1CoA) => Coenzyme A + H+ + Hexadecenoate (n-C16:1) | cytosol | - | NQ508_RS08460 [WP_022415034_1] | -
FACOAL180t2pp: Fatty-acid-CoA ligase (octadecanoate transport via vectoral Co-A coupling) | ATP [cytosol] + Coenzyme A [cytosol] + H+ [periplasm] + Octadecanoate (n-C18:0) [periplasm] => AMP [cytosol] + H+ [cytosol] + Diphosphate [cytosol] + Stearoyl-CoA (n-C18:0CoA) [cytosol] | several | - | NQ508_RS05505 [WP_006426045_1] | -
FACOAE180: Fatty-acid-CoA thioesterase (octadecanoate) | H2O + Stearoyl-CoA (n-C18:0CoA) => Coenzyme A + H+ + Octadecanoate (n-C18:0) | cytosol | 3.1.2.2 | - | -
FACOAL181t2pp: Fatty-acid-CoA ligase (octadecenoate transport via vectoral Co-A coupling) | ATP [cytosol] + Coenzyme A [cytosol] + H+ [periplasm] + Octadecenoate (n-C18:1) [periplasm] => AMP [cytosol] + H+ [cytosol] + Octadecenoyl-CoA (n-C18:1CoA) [cytosol] + Diphosphate [cytosol] | several | - | NQ508_RS05505 [WP_006426045_1] | -
FACOAE181: Fatty-acid-CoA thioesterase (octadecenoate) | H2O + Octadecenoyl-CoA (n-C18:1CoA) => Coenzyme A + H+ + Octadecenoate (n-C18:1) | cytosol | - | - | -
FACOAL60t2pp: Fatty-acid-CoA ligase (hexanoate transport via vectoral Co-A coupling) | ATP [cytosol] + Coenzyme A [cytosol] + H+ [periplasm] + Hexanoate (n-C6:0) [periplasm] => AMP [cytosol] + H+ [cytosol] + Hexanoyl-CoA (n-C6:0CoA) [cytosol] + Diphosphate [cytosol] | several | - | NQ508_RS05505 [WP_006426045_1] | -
FACOAE60: Fatty-acid-CoA thioesterase (hexanoate) | H2O + Hexanoyl-CoA (n-C6:0CoA) => Coenzyme A + H+ + Hexanoate (n-C6:0) | cytosol | - | - | -
FACOAL80t2pp: Fatty-acid-CoA ligase (octanoate transport via vectoral Co-A coupling) | ATP [cytosol] + Coenzyme A [cytosol] + H+ [periplasm] + Octanoate (n-C8:0) [periplasm] => AMP [cytosol] + H+ [cytosol] + Octanoyl-CoA (n-C8:0CoA) [cytosol] + Diphosphate [cytosol] | several | - | NQ508_RS05505 [WP_006426045_1] | -
FACOAE80: Fatty-acid-CoA thioesterase (octanoate) | H2O + Octanoyl-CoA (n-C8:0CoA) => Coenzyme A + H+ + Octanoate (n-C8:0) | cytosol | - | - | -
G1PACT: Glucosamine-1-phosphate N-acetyltransferase | Acetyl-CoA + D-Glucosamine 1-phosphate => N-Acetyl-D-glucosamine 1-phosphate + Coenzyme A + H+ | cytosol | 2.3.1.157 | NQ508_RS08310 [WP_006427279_1] | -
UAGDP: UDP-N-acetylglucosamine diphosphorylase | N-Acetyl-D-glucosamine 1-phosphate + H+ + UTP => Diphosphate + UDP-N-acetyl-D-glucosamine | cytosol | 2.7.7.23 | NQ508_RS08310 [WP_006427279_1] | -
UAGCVT: UDP-N-acetylglucosamine 1-carboxyvinyltransferase | Phosphoenolpyruvate + UDP-N-acetyl-D-glucosamine => Phosphate + UDP-N-acetyl-3-O-(1-carboxyvinyl)-D-glucosamine | cytosol | 2.5.1.7 | NQ508_RS12815 [WP_006428709_1] | -
UAPGR: UDP-N-acetylenolpyruvoylglucosamine reductase | H+ + Nicotinamide adenine dinucleotide phosphate - reduced + UDP-N-acetyl-3-O-(1-carboxyvinyl)-D-glucosamine => Nicotinamide adenine dinucleotide phosphate + UDP-N-acetylmuramate | cytosol | 1.3.1.98 | murB [WP_044920325_1] | -
UAMAS: UDP-N-acetylmuramoyl-L-alanine synthetase | L-Alanine + ATP + UDP-N-acetylmuramate => ADP + H+ + Phosphate + UDP-N-acetylmuramoyl-L-alanine | cytosol | 6.3.2.8 | murC [WP_006427502_1] | -
UAMAGS: UDP-N-acetylmuramoyl-L-alanyl-D-glutamate synthetase | ATP + D-Glutamate + UDP-N-acetylmuramoyl-L-alanine => ADP + H+ + Phosphate + UDP-N-acetylmuramoyl-L-alanyl-D-glutamate | cytosol | 6.3.2.9 | murD [WP_006427102_1] | -
UAAGDS: UDP-N-acetylmuramoyl-L-alanyl-D-glutamyl-meso-2,6-diaminopimelate synthetase | Meso-2,6-Diaminoheptanedioate + ATP + UDP-N-acetylmuramoyl-L-alanyl-D-glutamate => ADP + H+ + Phosphate + UDP-N-acetylmuramoyl-L-alanyl-D-gamma-glutamyl-meso-2,6-diaminopimelate | cytosol | 6.3.2.13 | NQ508_RS10065 [WP_006427769_1] or NQ508_RS09215 [WP_006428946_1] | -
G1PCTYT: Alpha-D-glucose cytidylyltransferase | CTP + D-Glucose 1-phosphate + H+ <=> Diphosphate + CDP-glucose | cytosol | 2.7.7.33 | - | -
CDPGLC46DH: CDP glucose 4 6 dehydratase | CDP-glucose => H2O + CDP-4-dehydro-6-deoxy-D-glucose | cytosol | 4.2.1.45 | - | -
CDP4D6DGLCRx: CDP 4 dehydro 6 deoxyglucose reductase | H+ + Nicotinamide adenine dinucleotide - reduced + CDP-4-dehydro-6-deoxy-D-glucose => H2O + Nicotinamide adenine dinucleotide + CDP-4-dehydro-3-6-dideoxy-D-glucose | cytosol | - | - | -
CDPABEQS: CDP abequose synthase | H+ + Nicotinamide adenine dinucleotide - reduced + CDP-4-dehydro-3-6-dideoxy-D-glucose => Nicotinamide adenine dinucleotide + CDP-abequose | cytosol | - | - | -
UDCPAT: Abequosyl transferase | CDP-abequose + Undecaprenyl diphosphate galactose-rhamnose-mannose => CDP + H+ + Undecaprenyl diphosphate galactose-rhamnose-mannose-abequose | cytosol | - | - | -
OACT: O-antigen Acetyl-Transferase | Acetyl-CoA + Undecaprenyl diphosphate galactose-rhamnose-mannose-abequose => Coenzyme A + Undecaprenyl diphosphate galactose-rhamnose-mannose-abequose-acetyl | cytosol | - | - | -
G1PTT: Glucose-1-phosphate thymidylyltransferase | DTTP + D-Glucose 1-phosphate + H+ => DTDPglucose + Diphosphate | cytosol | 2.7.7.24 | rfbA [WP_006428579_1] or NQ508_RS04730 [WP_006428593_1] | -
TDPGDH: DTDPglucose 4,6-dehydratase | DTDPglucose => DTDP-4-dehydro-6-deoxy-D-glucose + H2O | cytosol | 4.2.1.46 | rfbB [WP_006428578_1] or NQ508_RS04735 [WP_006428592_1] or NQ508_RS13770 [WP_044919815_1] | -
TDPDRE: DTDP-4-dehydrorhamnose 3,5-epimerase | DTDP-4-dehydro-6-deoxy-D-glucose => DTDP-4-dehydro-6-deoxy-L-mannose | cytosol | 5.1.3.13 | rfbC [WP_006428576_1] | -
TDPDRR: DTDP-4-dehydrorhamnose reductase | DTDP-4-dehydro-6-deoxy-L-mannose + H+ + Nicotinamide adenine dinucleotide phosphate - reduced => DTDP-L-rhamnose + Nicotinamide adenine dinucleotide phosphate | cytosol | 1.1.1.133 | rfbD [WP_006426505_1] or rfbD [WP_006428577_1] | -
UDCPRT: Rhamnosyl transferase | DTDP-L-rhamnose + Undecaprenyl diphosphate galactose => DTDP + H+ + Undecaprenyl diphosphate galactose-rhamnose | cytosol | - | - | -
UDCPMT: Mannosyl transferase | GDP-D-mannose + Undecaprenyl diphosphate galactose-rhamnose => GDP + H+ + Undecaprenyl diphosphate galactose-rhamnose-mannose | cytosol | - | - | -
GF6PTA: Glutamine-fructose-6-phosphate transaminase | D-Fructose 6-phosphate + L-Glutamine => D-Glucosamine 6-phosphate + L-Glutamate | cytosol | 2.6.1.16 | glmS [WP_006428141_1] | -
PGAMT: Phosphoglucosamine mutase | D-Glucosamine 1-phosphate <=> D-Glucosamine 6-phosphate | cytosol | 5.4.2.10 | glmM [WP_022415690_1] | -
GLUR: Glutamate racemase | D-Glutamate <=> L-Glutamate | cytosol | 5.1.1.3 | murI [WP_044919667_1] | -
MAN1PT2: Mannose-1-phosphate guanylyltransferase (GDP) | GDP + H+ + D-Mannose 1-phosphate => GDP-D-mannose + Phosphate | cytosol | 2.7.7.22 | - | -
MDDCP5ex: Murein D,D-carboxypeptidase (murein5p3p) (periplasm) | H2O + Two linked disacharide pentapeptide and tripeptide murein units (uncrosslinked, middle of chain) => D-Alanine + Two linked disacharide tetrapeptide and tripeptide murein units (uncrosslinked, middle of chain) | extracellular space | 3.4.16.4 | WP_006426566.1 or NQ508_RS07885 [WP_006427626_1] | -
MPTGex: Murein polymerizing transglycosylase | 2 Undecaprenyl-diphospho-N-acetylmuramoyl-(N-acetylglucosamine)-L-ala-D-glu-meso-2,6-diaminopimeloyl-D-ala-D-ala => 2 H+ + Two linked disacharide pentapeptide murein units (uncrosslinked, middle of chain) + 2 Undecaprenyl diphosphate | extracellular space | - | NQ508_RS04135 [WP_006426236_1] | -
MCTP1Aex: Murein crosslinking transpeptidase 1A:(A2pm->D-ala) (periplasm) | Two linked disacharide pentapeptide murein units (uncrosslinked, middle of chain) => D-Alanine + Two disacharide linked murein units, pentapeptide crosslinked tetrapeptide (A2pm->D-ala) (middle of chain) | extracellular space | - | NQ508_RS04135 [WP_006426236_1] | -
MDDCP1ex: Murein D,D-carboxypeptidase (murein5px4p) (periplasm) | H2O + Two disacharide linked murein units, pentapeptide crosslinked tetrapeptide (A2pm->D-ala) (middle of chain) => D-Alanine + Two disacharide linked murein units, tetrapeptide corsslinked tetrapeptide (A2pm->D-ala) (middle of chain) | extracellular space | 3.4.16.4 | WP_006426566.1 or NQ508_RS07885 [WP_006427626_1] | -
MCTP1Bex: Murein crosslinking transpeptidase 1B:(A2pm->A2pm) (periplasm) | Two linked disacharide pentapeptide murein units (uncrosslinked, middle of chain) => D-Alanyl-D-alanine + Two disacharide linked murein units, pentapeptide corsslinked tripeptide (A2pm->A2pm) (middle of chain) | extracellular space | - | NQ508_RS04135 [WP_006426236_1] | -
MDDCP3ex: Murein D,D-carboxypeptidase (murein5p5p) (periplasm) | H2O + Two linked disacharide pentapeptide murein units (uncrosslinked, middle of chain) => D-Alanine + Two linked disacharide pentapeptide and tetrapeptide murein units (uncrosslinked, middle of chain) | extracellular space | 3.4.16.4 | WP_006426566.1 or NQ508_RS07885 [WP_006427626_1] | -
MDDCP4ex: Murein D,D-carboxypeptidase (murein5p4p) (periplasm) | H2O + Two linked disacharide pentapeptide and tetrapeptide murein units (uncrosslinked, middle of chain) => D-Alanine + Two linked disacharide tetrapeptide murein units (uncrosslinked, middle of chain) | extracellular space | 3.4.16.4 | WP_006426566.1 or NQ508_RS07885 [WP_006427626_1] | -
MPTG2ex: Murein polymerizing transglycosylase 2 (three linked units) | Two linked disacharide pentapeptide murein units (uncrosslinked, middle of chain) + Undecaprenyl-diphospho-N-acetylmuramoyl-(N-acetylglucosamine)-L-ala-D-glu-meso-2,6-diaminopimeloyl-D-ala-D-ala => H+ + Three linked disacharide pentapeptide murein units (uncrosslinked, middle of chain) + Undecaprenyl diphosphate | extracellular space | - | NQ508_RS04135 [WP_006426236_1] | -
MCTP2Aex: Murein crosslinking transpeptidase 1A:(A2pm->D-ala) (periplasm) | Three linked disacharide pentapeptide murein units (uncrosslinked, middle of chain) => 2 D-Alanine + Three disacharide linked murein units (pentapeptide crosslinked tetrapeptide (A2pm->D-ala) tetrapeptide corsslinked tetrapeptide (A2pm->D-ala)) (middle of chain) | extracellular space | - | NQ508_RS04135 [WP_006426236_1] | -
MDDCP2ex: Murein D,D-carboxypeptidase (murein5px4px4p) (periplasm) | H2O + Three disacharide linked murein units (pentapeptide crosslinked tetrapeptide (A2pm->D-ala) tetrapeptide corsslinked tetrapeptide (A2pm->D-ala)) (middle of chain) => D-Alanine + Three disacharide linked murein units (tetrapeptide crosslinked tetrapeptide (A2pm->D-ala) & tetrapeptide corsslinked tetrapeptide (A2pm->D-ala)) (middle of chain) | extracellular space | 3.4.16.4 | WP_006426566.1 or NQ508_RS07885 [WP_006427626_1] | -
UDCPDPex: Undecaprenyl-diphosphatase (periplasm) | H2O + Undecaprenyl diphosphate => H+ + Phosphate + Undecaprenyl phosphate | extracellular space | - | NQ508_RS02525 [WP_006427418_1] | -
UDCPPtexi: Undecaprenyl phosphate transport (external to cytoplasm) | Undecaprenyl phosphate [extracellular space] => Undecaprenyl phosphate [cytosol] | several | - | - | -
UDCPGT: Undecaprenol-phosphate galactosephosphotransferase | 2 H+ + Undecaprenyl phosphate + UDPgalactose => UMP + Undecaprenyl diphosphate galactose | cytosol | - | - | -
UDCPDP: Undecaprenyl-diphosphatase | H2O + Undecaprenyl diphosphate => H+ + Phosphate + Undecaprenyl phosphate | cytosol | - | NQ508_RS02525 [WP_006427418_1] or NQ508_RS08900 [WP_006428882_1] | -
UDPGD: UDPglucose 6-dehydrogenase | H2O + 2 Nicotinamide adenine dinucleotide + UDPglucose => 3 H+ + 2 Nicotinamide adenine dinucleotide - reduced + UDP-D-glucuronate | cytosol | 1.1.1.22 | NQ508_RS04625 [WP_044920521_1] | -